Sulfur metabolism in an organism or community that the file does not name
Subsystem of Aliivibrio_sp_A26_bc70_testmultiplegenomes (TheMEMOLab/SalmonMicrobialGenomeAtlas_SMGA), a genome-scale metabolic model of an organism or community that the file does not name. It holds 5 reactions and 8 genes.

- ATP + GTP + H2O + sulfate → 5-adenylyl sulfate(2-) + GDP + phosphate + Diphosphate in the cytosol. Sulfate adenyltransferase (EC 2.7.7.4), encoded by Aliivibrio_sp._A26_bc70__testmultiplegenomes.RAST.CDS.2546 and Aliivibrio_sp._A26_bc70__testmultiplegenomes.RAST.CDS.2545.
- 3 H2O + Hydrogen sulfide + 3 NADP+ ⇌ 5 H+ + 3 NADPH + Sulfite in the cytosol. sulfite reductase (NADPH2) (EC 1.8.1.2), encoded by (Aliivibrio_sp._A26_bc70__testmultiplegenomes.RAST.CDS.2563 or Aliivibrio_sp._A26_bc70__testmultiplegenomes.RAST.CDS.2564) and Aliivibrio_sp._A26_bc70__testmultiplegenomes.RAST.CDS.2565.
- hydrogen cyanide + thiosulfate(2-) ⇌ H+ + Sulfite + thiocyanate in the cytosol. Thiosulfate Sulfurtransferase, encoded by Aliivibrio_sp._A26_bc70__testmultiplegenomes.RAST.CDS.236.
- H2O + Phosphoadenosine phosphosulfate + Reduced thioredoxin → AMP + 2 H+ + phosphate + Sulfite + Oxidized thioredoxin in the cytosol. AMP,sulfite:thioredoxin-disulfide oxidoreductase(adenosine-5-phosphosulfate-forming), encoded by Aliivibrio_sp._A26_bc70__testmultiplegenomes.RAST.CDS.2562.
- H+ + NADPH + Oxidized thioredoxin ⇌ NADP+ + Reduced thioredoxin in the cytosol. Thioredoxin reductase (EC 1.8.1.9), encoded by Aliivibrio_sp._A26_bc70__testmultiplegenomes.RAST.CDS.1954.